AGORA2 Escherichia coli DEC15B: Phenylpropanoid biosynthesis
Organism: Escherichia coli DEC15B
4 reactions and 2 genes.

1. Coniferyl aldehyde:NADP oxidoreductase (CALDHOR)
   Coniferaldehyde + H2O + NADP+ ⇌ Ferulate + 2 H+ + NADPH  (cytosol)
   Genes: BE29_RS17890 or WP_000173200.1

2. Coniferyl aldehyde:NAD oxidoreductase (CALDOR)
   Coniferaldehyde + H2O + NAD+ ⇌ Ferulate + 2 H+ + NADH  (cytosol)
   Genes: BE29_RS17890 or WP_000173200.1

3. sinapoyl aldehyde:NADP oxidoreductase (SALDOR)
   H2O + NADP+ + Sinapaldehyde ⇌ 2 H+ + NADPH + Sinapate  (cytosol)
   Genes: WP_000173200.1 or BE29_RS17890

4. sinapoyl aldehyde:NAD oxidoreductase (SPLALDOR)
   H2O + NAD+ + Sinapaldehyde ⇌ 2 H+ + NADH + Sinapate  (cytosol)
   Genes: WP_000173200.1 or BE29_RS17890

Genes: BE29_RS17890, WP_000173200.1